Methane metabolism in Ruminococcus sp. 5_1_39BFAA
Subsystem of 457412.0 (lanl/friendlyNets), a genome-scale metabolic model of Ruminococcus sp. 5_1_39BFAA. It holds 4 reactions and 6 genes.
The model file names no subsystems; reactions are grouped by the subsystem or pathway that their identifiers have in BiGG, VMH, KEGG or MetaCyc, so a group may be only a fragment of its pathway.

reaction | equation | compartment | EC | gene rule | PMID
S-(hydroxymethyl)glutathione synthase | Formaldehyde + GSH ⇌ S-(Hydroxymethyl)glutathione | cytosol | 4.4.1.22 | - | -
ATP:D-fructose-6-phosphate 1-phosphotransferase | D-fructose-6-phosphate + ATP → D-fructose-1,6-bisphosphate + ADP + H+ | cytosol | 2.7.1.11 | EES75768.2 or EES75645.1 or EES76107.1 or EES78379.1 | -
D-Fructose-1,6-bisphosphate 1-phosphohydrolase | H2O + D-fructose-1,6-bisphosphate → Phosphate + D-fructose-6-phosphate | cytosol | 3.1.3.11 | EES77099.1 | -
D-fructose-1,6-bisphosphate D-glyceraldehyde-3-phosphate-lyase (glycerone-phosphate-forming) | D-fructose-1,6-bisphosphate ⇌ Glycerone-phosphate + Glyceraldehyde3-phosphate | cytosol | 4.1.2.13 | EES75691.1 | -